Reactions with no subsystem in Escherichia coli 2741950
Subsystem of AGORA2 Escherichia coli 2741950, a genome-scale metabolic model of Escherichia coli 2741950, version 2.01. It holds 39 reactions and 18 genes.

- ADP [cytosol] + 4 H+ [periplasm] + phosphate [cytosol] → ATP [cytosol] + H2O [cytosol] + 3 H+ [cytosol]. ATP synthase (four protons for one ATP), periplasmatic, no gene assigned.
- 2 H+ [cytosol] + 0.5 O2 [cytosol] + Ubiquinol-8 [cytosol] → H2O [cytosol] + 2 H+ [periplasm] + Ubiquinone-8 [cytosol]. cytochrome oxidase bd (ubiquinol-8: 2 protons), periplasmatic, no gene assigned.
- Formate [cytosol] + 3 H+ [cytosol] + Ubiquinone-8 [cytosol] → CO2 [cytosol] + 2 H+ [periplasm] + Ubiquinol-8 [cytosol]. formate dehydrogenase (quinone-8: 2 protons), periplasmatic, no gene assigned.
- Reduced FMN + Isethionic acid + O2 → FMN + glycolaldehyde + H2O + H+ + Sulfite in the cytosol. FMNH2-dependent monooxygenase (EC 1.14.14.5), encoded by WP_001397029.1 or EC2741950_RS06615.
- Reduced FMN + methanesulfonate + O2 → formaldehyde + FMN + H2O + H+ + Sulfite in the cytosol. FMNH2-dependent monooxygenase (methanesulfonate) (EC 1.14.14.34, 1.14.14.5, 1.14.14.), encoded by EC2741950_RS06615 or WP_001397029.1.
- ethanesulfonate + Reduced FMN + O2 → Acetaldehyde + FMN + H2O + H+ + Sulfite in the cytosol. FMNH2-dependent monooxygenase (ethanesulfonate), encoded by EC2741950_RS06615 or WP_001397029.1.
- butanesulfonate + Reduced FMN + O2 → Butanal + FMN + H2O + H+ + Sulfite in the cytosol. FMNH2-dependent monooxygenase (butanesulfonate) (EC 1.14.14.5), encoded by WP_001397029.1 or EC2741950_RS06615.
- Reduced FMN + hexanesulfonate + O2 → FMN + H2O + H+ + hexanal + Sulfite in the cytosol. FMN-dependent monooxygenase (hexanesulfonate), encoded by WP_001397029.1 or EC2741950_RS06615.
- Reduced FMN + O2 + sulfoacetate → FMN + glyoxylate + H2O + H+ + Sulfite in the cytosol. FMNH2-dependent monooxygenase (sulfoacetate), encoded by WP_001397029.1 or EC2741950_RS06615.
- 2 Fe2+ + H+ + NAD+ ⇌ 2 Fe3+ + NADH in the cytosol. Fe2 NAD oxidoreductase, encoded by EC2741950_RS05985.
- 0.0079397 10-Formyltetrahydrofolate + 0.0079397 2-Demethylmenaquinone 8 + 0.0079397 5-Methyltetrahydrofolate + 0.0079397 acyl carrier protein + 0.0018061 Peptidoglycan polymer (n subunits) + 0.0079397 Adenosylcobalamin + 0.26756 L-alanine + 0.0079397 S-Adenosyl-L-methionine + 0.1934 L-arginine + 0.14833 L-asparagine + 0.14833 L-aspartate + 41.2914 ATP + 0.0079397 calcium(2+) + 0.0079397 Chloride + 0.0085871 cardiolipin (tetraoctadecanoyl, n-C18:0) + 0.0085871 cardiolipin (14-methyl-hexadecanoyl, anteiso-C17) + 0.0085871 cardiolipin (15-methyl-hexadecanoyl, iso-C17) + 0.0079397 CoA + 0.0079397 Co2+ + 0.025039 core oligosaccharide lipid A + 0.026124 CTP + 0.0079397 Cu2+ + 0.056954 L-cysteine + 0.013302 dATP + 0.013571 dCTP + 0.013571 dGTP + DNA replication + 0.013302 dTTP + 0.0079397 FAD + 0.0079397 Fe2+ + 0.0079397 Fe3+ + 0.261 L-glutamine + 0.261 L-glutamate + 0.40933 Glycine + 0.0079397 Reduced glutathione + 0.042403 GTP + 41.257 H+ + 0.081948 L-histidine + 0.27043 L-isoleucine + 0.0079397 potassium + 0.02504 KDO(2)-lipid IV(A) with laurate + 0.34746 L-leucine + 0.3237 L-lysine + 0.1135 L-methionine + 0.0079397 magnesium + 0.0079397 Mn2+ + 0.0079397 Menaquinone 8 + 0.0079397 NAD+ + 0.0079397 NADP+ + 0.0085871 phosphatidylethanolamine (dioctadecanoyl, n-C18:0) + 0.0085871 Phosphatidylethanolamine (14-methyl-hexadecanoyl, anteiso-C17) + 0.0085871 Phosphatidylethanolamine (15-methyl-hexadecanoyl, iso-C17) + 0.0085871 Phosphatidylglycerol (dioctadecanoyl, n-C18:0) + 0.0085871 Phosphatidylglycerol (14-methyl-hexadecanoyl, anteiso-C17) + 0.0085871 Phosphatidylglycerol (15-methyl-hexadecanoyl, iso-C17) + 0.17619 L-phenylalanine + 0.0079397 Protoheme + 0.16103 L-proline + Protein biosynthesis + 0.0079397 Putrescine + 0.0079397 Pyridoxal 5-phosphate + 0.0079397 Ubiquinone-8 + 0.0079397 Riboflavin + RNA transcription + 0.21675 L-serine + 0.0079397 Siroheme + 0.0079397 sulfate + 0.0079397 Spermidine + 0.0079397 5,6,7,8-Tetrahydrofolate + 0.0079397 Thiamine diphosphate + 0.18684 L-threonine + 0.054496 L-tryptophan + 0.11104 L-tyrosine + 0.0018061 Undecaprenyl diphosphate + 0.028225 UTP + 0.30772 L-valine + 0.0079397 Zinc → 0.0072242 Peptidoglycan polymer (n-1 subunits) + 41.257 ADP + 0.0079397 apoprotein + Produced biomass + 0.0079397 Cobinamide + 0.0079397 5,6-Dimethylbenzimidazole + 45.354 H2O + 41.2491 phosphate + 0.18489 Diphosphate in the cytosol. bio1, no gene assigned.
- H+ + NADH + Riboflavin → NAD+ + Reduced riboflavin in the cytosol. flavin reductase (NAD) (EC 1.5.1.36, 1.5.1.41), encoded by EC2741950_RS04430.
- Reduced ferredoxin + NADP+ → Oxidized ferredoxin + H+ + NADPH in the cytosol. frdo (EC 1.18.1.2), encoded by WP_001287026.1 or WP_000796332.1 or EC2741950_RS22930.
- Reduced ferredoxin → Oxidized ferredoxin + Hydrogen in the cytosol. hydrogen:ferredoxin oxidoreductase (EC 1.12.7.2), no gene assigned.
- Hydrogen [cytosol] + 2 H+ [cytosol] + Ubiquinone-8 [cytosol] → 2 H+ [periplasm] + Ubiquinol-8 [cytosol]. hydrogenase (ubiquinone-8: 2 protons), periplasmatic, no gene assigned.
- Hydrogen [cytosol] + 2 H+ [cytosol] + Menaquinone 8 [cytosol] → 2 H+ [periplasm] + Menaquinol 8 [cytosol]. Hydrogenase (menaquinone8: 2 protons), periplasmatic, no gene assigned.
- 4 H+ [cytosol] + Menaquinol 8 [cytosol] + 0.5 O2 [cytosol] → H2O [cytosol] + 4 H+ [periplasm] + Menaquinone 8 [cytosol]. Cytochrome oxidase, proton pump (Menaquinol), periplasmatic, no gene assigned.
- H+ + Menaquinone 8 + NADH → Menaquinol 8 + NAD+ in the cytosol. NADH dehydrogenase (menaquinone-8 & 0 protons) (EC 1.6.5.3), encoded by EC2741950_RS07560 or WP_000211045.1.
- 2 H+ [cytosol] + Menaquinol 8 [cytosol] + 0.5 O2 [cytosol] → H2O [cytosol] + 2 H+ [periplasm] + Menaquinone 8 [cytosol]. cytochrome oxidase bd (menaquinol-8: 2 protons), periplasmatic, no gene assigned.
- Dimethyl sulfoxide + Menaquinol 8 → Dimethyl sulfide + H2O + Menaquinone 8 in the cytosol. Dimethyl sulfoxide reductase (Menaquinol 8) (EC 1.8.5.3), encoded by EC2741950_RS06415 and EC2741950_RS06410 and EC2741950_RS06405.
- Dimethyl sulfoxide [periplasm] + Menaquinol 8 [cytosol] → Dimethyl sulfide [periplasm] + H2O [periplasm] + Menaquinone 8 [cytosol]. Dimethyl sulfoxide reductase (Menaquinol), periplasmatic, no gene assigned.
- 2 H+ [periplasm] + 3 Menaquinol 8 [cytosol] + Nitrite [periplasm] → 2 H2O [periplasm] + 3 Menaquinone 8 [cytosol] + Ammonium [periplasm]. Ammonia-forming cytochrome c nitrite reductase, periplasmic (Menaquinol), periplasmatic, no gene assigned.
- 2 H+ [cytosol] + Menaquinol 8 [cytosol] + Nitrate [cytosol] → H2O [cytosol] + 2 H+ [periplasm] + Menaquinone 8 [cytosol] + Nitrite [cytosol]. Nitrate reductase (Menaquinol-8), periplasmatic, no gene assigned.
- 6 Ferricytochrome c + 2 H2O + Ammonium ⇌ 6 Ferrocytochrome C + 8 H+ + Nitrite in the cytosol. Cytochrome c nitrite reductase (EC 1.7.2.2), encoded by EC2741950_RS23640.
- Menaquinol 8 [cytosol] + Nitrate [periplasm] → H2O [periplasm] + Menaquinone 8 [cytosol] + Nitrite [periplasm]. Respiratory nitrate reductase, periplasmic (Menaquinol), periplasmatic, no gene assigned.
- 2 H+ [periplasm] + Nitrite [periplasm] + 3 Ubiquinol-8 [cytosol] → 2 H2O [periplasm] + Ammonium [periplasm] + 3 Ubiquinone-8 [cytosol]. Ammonia-forming cytochrome c nitrite reductase, periplasmic (Ubiquinol), periplasmatic, no gene assigned.
- H+ + Menaquinol 8 + Trimethylamine N-oxide → H2O + Menaquinone 8 + trimethylamine in the cytosol. Trimethylamine N-oxide reductase (menaquinol 8) (EC 1.6.6.9), encoded by EC2741950_RS06415 and EC2741950_RS06410 and EC2741950_RS06405.
- H+ [periplasm] + Menaquinol 8 [cytosol] + Trimethylamine N-oxide [periplasm] → H2O [periplasm] + Menaquinone 8 [cytosol] + trimethylamine [periplasm]. Trimethylamine N-oxide reductase menaquinol 8 (extracellular) irreversible, periplasmatic, no gene assigned.
- 2-Demethylmenaquinol 8 [cytosol] + H+ [periplasm] + Trimethylamine N-oxide [periplasm] ⇌ 2-Demethylmenaquinone 8 [cytosol] + H2O [periplasm] + trimethylamine [periplasm]. Trimethylamine N-oxide reductase demethylmenaquinol 8 (extracellular), periplasmatic, no gene assigned.
- 2-Demethylmenaquinone 8 + Hydrogen → 2-Demethylmenaquinol 8 in the cytosol. Hydrogenase (Demethylmenaquinone-8: 2 protons) (EC 1.12.99.6), encoded by (EC2741950_RS18215 or EC2741950_RS06810) and (EC2741950_RS18200 or EC2741950_RS06815).
- 2-Demethylmenaquinol 8 + Dimethyl sulfoxide → 2-Demethylmenaquinone 8 + Dimethyl sulfide + H2O in the cytosol. Dimethyl sulfoxide reductase (Demethylmenaquinol 8) (EC 1.8.5.3), encoded by EC2741950_RS06405 and EC2741950_RS06410 and EC2741950_RS06415.
- 2-Demethylmenaquinone 8 + H+ + NADH → 2-Demethylmenaquinol 8 + NAD+ in the cytosol. NADH dehydrogenase (demethylmenaquinone-8 & 0 protons) (EC 1.6.5.3), encoded by WP_000211045.1 or EC2741950_RS07560.
- 2-Demethylmenaquinol 8 [cytosol] + Dimethyl sulfoxide [periplasm] → 2-Demethylmenaquinone 8 [cytosol] + Dimethyl sulfide [periplasm] + H2O [periplasm]. Dimethyl sulfoxide reductase (2-demethylmenaquinone), periplasmatic, no gene assigned.
- 2-Demethylmenaquinol 8 + H+ + Trimethylamine N-oxide → 2-Demethylmenaquinone 8 + H2O + trimethylamine in the cytosol. Trimethylamine N-oxide reductase (demethylmenaquinol 8) (EC 1.6.6.9), encoded by EC2741950_RS06410 and EC2741950_RS06415 and EC2741950_RS06405.
- H+ + NADH + Ubiquinone-8 → NAD+ + Ubiquinol-8 in the cytosol. NADH dehydrogenase (ubiquinone-8 ) (EC 1.6.5.3), encoded by WP_000211045.1 or EC2741950_RS07560.
- 4.5 H+ [cytosol] + NADH [cytosol] + Ubiquinone-8 [cytosol] → 3.5 H+ [periplasm] + NAD+ [cytosol] + Ubiquinol-8 [cytosol]. NADH dehydrogenase (ubiquinone-8 & 3.5 protons), periplasmatic, no gene assigned.
- 2 H+ [cytosol] + Nitrate [cytosol] + Ubiquinol-8 [cytosol] → H2O [cytosol] + 2 H+ [periplasm] + Nitrite [cytosol] + Ubiquinone-8 [cytosol]. Nitrate reductase (Ubiquinol-8), periplasmatic, no gene assigned.
- Nitrate [periplasm] + Ubiquinol-8 [cytosol] → H2O [periplasm] + Nitrite [periplasm] + Ubiquinone-8 [cytosol]. Respiratory nitrate reductase, periplasmic (Ubiquinol), periplasmatic, no gene assigned.
- Glycerol 3-phosphate + Chinone ⇌ Dihydroxyacetone phosphate + Hydroquinone in the cytosol. sn-glycerol 3-phosphate:quinone oxidoreductase, encoded by WP_001397941.1.